Pathway: Sulfur cycle - Nitrospira tepida
KEGG pathway nti01320
Organism: Nitrospira tepida (Prokaryotes > Bacteria > Nitrospirota > Nitrospira)
The steps and any description are KEGG's general ones. This genome's genes are matched to them by orthology.
Class: Pathway map

Assimilatory sulfate reduction, sulfate => H2S (module M00176, complete in this genome)
1) Sulfate => Adenylyl sulfate. ATP + Sulfate <=> Diphosphate + Adenylyl sulfate (R00529, EC 2.7.7.4). Catalysed by bifunctional enzyme CysN/CysC: DNFV4_00629; sulfate adenylyltransferase subunit 2: DNFV4_00252, DNFV4_00628.
2) Adenylyl sulfate => 3'-Phosphoadenylyl sulfate. ATP + Adenylyl sulfate <=> ADP + 3'-Phosphoadenylyl sulfate (R00509, EC 2.7.1.25). Catalysed by adenylylsulfate kinase: DNFV4_00704, DNFV4_04333; bifunctional enzyme CysN/CysC: DNFV4_00629.
3) 3'-Phosphoadenylyl sulfate => Sulfite. Thioredoxin + 3'-Phosphoadenylyl sulfate <=> Thioredoxin disulfide + Sulfite + Adenosine 3',5'-bisphosphate (R02021, EC 1.8.4.8). Catalysed by phosphoadenosine phosphosulfate reductase: DNFV4_00625.
4) Sulfite => Hydrogen sulfide. Reaction R00858 or R00859. No gene is listed for this step.

Further reactions
  Thiosulfate => Sulfate. Thiosulfate + 5 H2O + 8 Ferricytochrome c <=> 2 Sulfate + 8 Ferrocytochrome c + 10 H+ (R10151). Catalysed by sulfane dehydrogenase subunit SoxC: DNFV4_00024, DNFV4_02155; S-disulfanyl-L-cysteine oxidoreductase SoxD: DNFV4_00025, DNFV4_02154.
  Hydrogen sulfide => L-Cysteine. O-Acetyl-L-serine + Hydrogen sulfide <=> L-Cysteine + Acetate (R00897, EC 2.5.1.47). Catalysed by cysteine synthase: DNFV4_02273.

Modules complete in this genome
  Cysteine biosynthesis, serine => cysteine (M00021)
  Assimilatory sulfate reduction, sulfate => H2S (M00176)
